One subsystem of EMBL GEMs Leptotrichia goodfellowii DSM 19756, a genome-scale metabolic model of Leptotrichia goodfellowii DSM 19756: 3 reactions and 3 genes.
The model file names no subsystems; reactions are grouped by the subsystem or pathway that their identifiers have in BiGG, VMH, KEGG or MetaCyc, so a group may be only a fragment of its pathway.

1. Glutamine synthetase, EC 6.3.1.2
   ATP + L-Glutamate + Ammonium => ADP + L-Glutamine + H+ + Phosphate  (cytosol)
   Genes: WP_026737424.1

2. Glutamate dehydrogenase  NAD, EC 1.4.1.4
   L-Glutamate + H2O + NAD+ => 2-Oxoglutarate + H+ + NADH + Ammonium  (cytosol)
   Genes: WP_026737390.1

3. Glutaminase, EC 6.3.5.5
   L-Glutamine + H2O => L-Glutamate + Ammonium  (periplasm)
   Genes: WP_026737608.1

Subsystem: Glutamate metabolism